AGORA2 Bacillus cereus m1550: Cholesterol metabolism
Organism: Bacillus cereus m1550
5 reactions and 7 genes.

- Dimethylallyl diphosphate + Isopentenyl diphosphate => Geranyl diphosphate + Diphosphate in the cytosol. Dimethylallyltranstransferase (EC 2.5.1.1), encoded by BCERE0011_RS20025 and unknown genes. Rhea 22411; KEGG R01658; MetaNetX MNXR97512.
- Geranyl diphosphate + Isopentenyl diphosphate => Farnesyl diphosphate + Diphosphate in the cytosol. Geranyltranstransferase (EC 2.5.1.10), encoded by unknown genes and BCERE0011_RS20025 and unknown gene) or BCERE0011_RS20025. Rhea 19364; KEGG R02003; MetaNetX MNXR99634.
- Farnesyl diphosphate + Isopentenyl diphosphate => 2-trans,6-trans,10-trans-geranylgeranyl diphosphate(3-) + Diphosphate in the cytosol. Farnesyltranstransferase (EC 2.5.1.29), encoded by (WP_000776077.1 or BCERE0011_RS07045) or BCERE0011_RS07055. MetaNetX MNXR55435.
- Farnesyl diphosphate + Isopentenyl diphosphate => Diphosphate + trans,trans,cis-Geranylgeranyl diphosphate in the cytosol. Farnesyltranstransferase (Trans, Trans, Cis-Geranylgeranyl Diphosphate-Generating) (EC 2.5.1.-), encoded by BCERE0011_RS18550. MetaNetX MNXR99666.
- H+ + NADH + O2 + squalene => (S)-2,3-epoxysqualene + H2O + NAD+ in the cytosol. Squalene epoxidase (nad[c]), encoded by WP_001075741.1 or WP_000746522.1. MetaNetX MNXR4898.

Genes: BCERE0011_RS20025, WP_000776077.1, BCERE0011_RS07045, BCERE0011_RS07055, BCERE0011_RS18550, WP_001075741.1, WP_000746522.1